A KEGG organism pathway
Organism: Leptospirillum ferriphilum YSK (Prokaryotes > Bacteria > Nitrospirota > Leptospirillum)
Projected from a reference pathway through KEGG orthologs, so not all of it need apply to this organism.

Reaction sequence 1
Step 1: Pyruvate => (S)-2-Acetolactate. (S)-2-Acetolactate + CO2 <=> 2 Pyruvate (R00226, EC 2.2.1.6). Catalysed by acetolactate synthase I/II/III large subunit: Y981_13060; acetolactate synthase I/III small subunit: Y981_13055.
Step 2: (S)-2-Acetolactate <=> 3-Hydroxy-3-methyl-2-oxobutanoic acid (R05071, EC 1.1.1.86). Catalysed by ketol-acid reductoisomerase: Y981_13050.
Step 3: 3-Hydroxy-3-methyl-2-oxobutanoic acid => (R)-2,3-Dihydroxy-3-methylbutanoate. (R)-2,3-Dihydroxy-3-methylbutanoate + NADP+ <=> 3-Hydroxy-3-methyl-2-oxobutanoic acid + NADPH + H+ (R04440, EC 1.1.1.86). Catalysed by ketol-acid reductoisomerase: Y981_13050.
- Alternative to steps 2-3: (S)-2-Acetolactate => (R)-2,3-Dihydroxy-3-methylbutanoate. (R)-2,3-Dihydroxy-3-methylbutanoate + NADP+ <=> (S)-2-Acetolactate + NADPH + H+ (R04439, EC 1.1.1.86). Catalysed by ketol-acid reductoisomerase: Y981_13050.
Step 4: (R)-2,3-Dihydroxy-3-methylbutanoate => 3-Methyl-2-oxobutanoic acid. (R)-2,3-Dihydroxy-3-methylbutanoate <=> 3-Methyl-2-oxobutanoic acid + H2O (R04441, EC 4.2.1.9). Catalysed by dihydroxy-acid dehydratase: Y981_07415, Y981_08800, Y981_08815.
Step 5: 3-Methyl-2-oxobutanoic acid <=> L-Valine. L-Valine + 2-Oxoglutarate <=> 3-Methyl-2-oxobutanoic acid + L-Glutamate (R01214, EC 2.6.1.42). Catalysed by branched-chain amino acid aminotransferase: Y981_00780, Y981_02210.
Step 6: New starting compound: 2-Oxobutanoate => (S)-2-Aceto-2-hydroxybutanoate. Pyruvate + 2-Oxobutanoate <=> (S)-2-Aceto-2-hydroxybutanoate + CO2 (R08648, EC 2.2.1.6). Catalysed by acetolactate synthase I/II/III large subunit: Y981_13060; acetolactate synthase I/III small subunit: Y981_13055.
Step 7: (S)-2-Aceto-2-hydroxybutanoate <=> (R)-3-Hydroxy-3-methyl-2-oxopentanoate (R05069, EC 1.1.1.86). Catalysed by ketol-acid reductoisomerase: Y981_13050.
Step 8: (R)-3-Hydroxy-3-methyl-2-oxopentanoate => (R)-2,3-Dihydroxy-3-methylpentanoate. (R)-2,3-Dihydroxy-3-methylpentanoate + NADP+ <=> (R)-3-Hydroxy-3-methyl-2-oxopentanoate + NADPH + H+ (R05068, EC 1.1.1.86). Catalysed by ketol-acid reductoisomerase: Y981_13050.
Step 9: (R)-2,3-Dihydroxy-3-methylpentanoate => (S)-3-Methyl-2-oxopentanoic acid. (R)-2,3-Dihydroxy-3-methylpentanoate <=> (S)-3-Methyl-2-oxopentanoic acid + H2O (R05070, EC 4.2.1.9). Catalysed by dihydroxy-acid dehydratase: Y981_07415, Y981_08800, Y981_08815.
Step 10: (S)-3-Methyl-2-oxopentanoic acid <=> L-Isoleucine. L-Isoleucine + 2-Oxoglutarate <=> (S)-3-Methyl-2-oxopentanoic acid + L-Glutamate (R02199, EC 2.6.1.42). Catalysed by branched-chain amino acid aminotransferase: Y981_00780, Y981_02210.

Reaction sequence 2
Step 1: L-Aspartate => 4-Phospho-L-aspartate. ATP + L-Aspartate <=> ADP + 4-Phospho-L-aspartate (R00480, EC 2.7.2.4). Catalysed by aspartate kinase: Y981_06255.
Step 2: 4-Phospho-L-aspartate => L-Aspartate 4-semialdehyde. L-Aspartate 4-semialdehyde + Orthophosphate + NADP+ <=> 4-Phospho-L-aspartate + NADPH + H+ (R02291, EC 1.2.1.11). Catalysed by aspartate-semialdehyde dehydrogenase: Y981_13025.
Step 3: L-Aspartate 4-semialdehyde => (2S,4S)-4-Hydroxy-2,3,4,5-tetrahydrodipicolinate. L-Aspartate 4-semialdehyde + Pyruvate <=> (2S,4S)-4-Hydroxy-2,3,4,5-tetrahydrodipicolinate + H2O (R10147, EC 4.3.3.7). Catalysed by 4-hydroxy-tetrahydrodipicolinate synthase: Y981_12025.
Step 4: (2S,4S)-4-Hydroxy-2,3,4,5-tetrahydrodipicolinate => 2,3,4,5-Tetrahydrodipicolinate. 2,3,4,5-Tetrahydrodipicolinate + NAD+ + H2O <=> (2S,4S)-4-Hydroxy-2,3,4,5-tetrahydrodipicolinate + NADH + H+ (R04198, EC 1.17.1.8). Catalysed by 4-hydroxy-tetrahydrodipicolinate reductase: Y981_12020. Alternatively: 2,3,4,5-Tetrahydrodipicolinate + NADP+ + H2O <=> (2S,4S)-4-Hydroxy-2,3,4,5-tetrahydrodipicolinate + NADPH + H+ (R04199, EC 1.17.1.8). Catalysed by 4-hydroxy-tetrahydrodipicolinate reductase: Y981_12020.
Step 5: 2,3,4,5-Tetrahydrodipicolinate => LL-2,6-Diaminoheptanedioate. LL-2,6-Diaminoheptanedioate + 2-Oxoglutarate <=> 2,3,4,5-Tetrahydrodipicolinate + L-Glutamate + H2O (R07613, EC 2.6.1.83). Catalysed by LL-diaminopimelate aminotransferase: Y981_01445.
Step 6: LL-2,6-Diaminoheptanedioate <=> meso-2,6-Diaminoheptanedioate (R02735, EC 5.1.1.7). Catalysed by diaminopimelate epimerase: Y981_01105.
Step 7: meso-2,6-Diaminoheptanedioate => L-Lysine. meso-2,6-Diaminoheptanedioate <=> L-Lysine + CO2 (R00451, EC 4.1.1.20). Catalysed by diaminopimelate decarboxylase: Y981_12035.

Reaction sequence 3
Step 1: Chorismate => Anthranilate. Chorismate + Ammonia <=> Anthranilate + Pyruvate + H2O (R00985, EC 4.1.3.27). Catalysed by anthranilate synthase component I: Y981_09915; anthranilate synthase component II: Y981_09910. Alternatively: Chorismate + L-Glutamine <=> Anthranilate + Pyruvate + L-Glutamate (R00986, EC 4.1.3.27). Catalysed by anthranilate synthase component I: Y981_09915; anthranilate synthase component II: Y981_09910.
Step 2: Anthranilate => N-(5-Phospho-D-ribosyl)anthranilate. N-(5-Phospho-D-ribosyl)anthranilate + Diphosphate <=> Anthranilate + 5-Phospho-alpha-D-ribose 1-diphosphate (R01073, EC 2.4.2.18). Catalysed by anthranilate phosphoribosyltransferase: Y981_09905.
Step 3: N-(5-Phospho-D-ribosyl)anthranilate <=> 1-(2-Carboxyphenylamino)-1-deoxy-D-ribulose 5-phosphate (R03509, EC 5.3.1.24). Catalysed by phosphoribosylanthranilate isomerase: Y981_09895.
Step 4: 1-(2-Carboxyphenylamino)-1-deoxy-D-ribulose 5-phosphate => Indoleglycerol phosphate. 1-(2-Carboxyphenylamino)-1-deoxy-D-ribulose 5-phosphate <=> Indoleglycerol phosphate + CO2 + H2O (R03508, EC 4.1.1.48). Catalysed by indole-3-glycerol phosphate synthase: Y981_09900.
Step 5: Indoleglycerol phosphate => L-Tryptophan. L-Serine + Indoleglycerol phosphate <=> L-Tryptophan + D-Glyceraldehyde 3-phosphate + H2O (R02722, EC 4.2.1.20). Catalysed by tryptophan synthase alpha chain: Y981_09885; tryptophan synthase beta chain: Y981_09890.

Reaction sequence 4
Step 1: L-Aspartate => 4-Phospho-L-aspartate. Reaction R00480 (Y981_06255), as in step 1 of reaction sequence 2.
Step 2: 4-Phospho-L-aspartate => L-Aspartate 4-semialdehyde. Reaction R02291 (Y981_13025), as in step 2 of reaction sequence 2.
Step 3: L-Aspartate 4-semialdehyde => L-Homoserine. L-Homoserine + NAD+ <=> L-Aspartate 4-semialdehyde + NADH + H+ (R01773, EC 1.1.1.3). Catalysed by homoserine dehydrogenase: Y981_06240. Alternatively: L-Homoserine + NADP+ <=> L-Aspartate 4-semialdehyde + NADPH + H+ (R01775, EC 1.1.1.3). Catalysed by homoserine dehydrogenase: Y981_06240.
Step 4: L-Homoserine => O-Phospho-L-homoserine. ATP + L-Homoserine <=> ADP + O-Phospho-L-homoserine (R01771, EC 2.7.1.39). Catalysed by homoserine kinase: Y981_10015.
Step 5: O-Phospho-L-homoserine => L-Threonine. O-Phospho-L-homoserine + H2O <=> L-Threonine + Orthophosphate (R01466, EC 4.2.3.1). Catalysed by threonine synthase: Y981_03875, Y981_06245.

Reaction sequence 5
Step 1: L-Glutamate => N-Acetyl-L-glutamate. Acetyl-CoA + L-Glutamate <=> CoA + N-Acetyl-L-glutamate (R00259, EC 2.3.1.1). Catalysed by glutamate N-acetyltransferase / amino-acid N-acetyltransferase: Y981_12230; amino-acid N-acetyltransferase: Y981_10835.
Step 2: N-Acetyl-L-glutamate => N-Acetyl-L-glutamate 5-phosphate. ATP + N-Acetyl-L-glutamate <=> ADP + N-Acetyl-L-glutamate 5-phosphate (R02649, EC 2.7.2.8). Catalysed by acetylglutamate kinase: Y981_01535.
Step 3: N-Acetyl-L-glutamate 5-phosphate => N-Acetyl-L-glutamate 5-semialdehyde. N-Acetyl-L-glutamate 5-semialdehyde + Orthophosphate + NADP+ <=> N-Acetyl-L-glutamate 5-phosphate + NADPH + H+ (R03443, EC 1.2.1.38). Catalysed by N-acetyl-gamma-glutamyl-phosphate reductase: Y981_12235.
Step 4: N-Acetyl-L-glutamate 5-semialdehyde => N-Acetylornithine. N-Acetylornithine + 2-Oxoglutarate <=> N-Acetyl-L-glutamate 5-semialdehyde + L-Glutamate (R02283, EC 2.6.1.11). Catalysed by acetylornithine/N-succinyldiaminopimelate aminotransferase: Y981_12060.
Step 5: N-Acetylornithine => L-Ornithine. N-Acetylornithine + L-Glutamate <=> L-Ornithine + N-Acetyl-L-glutamate (R02282, EC 2.3.1.35). Catalysed by glutamate N-acetyltransferase / amino-acid N-acetyltransferase: Y981_12230.

Reaction sequence 6
Step 1: D-Fructose 6-phosphate + D-Glyceraldehyde 3-phosphate <=> D-Erythrose 4-phosphate + D-Xylulose 5-phosphate (R01067, EC 2.2.1.1). Catalysed by transketolase: Y981_08205.
Step 2: D-Erythrose 4-phosphate + D-Fructose 6-phosphate <=> Sedoheptulose 7-phosphate + D-Glyceraldehyde 3-phosphate. Sedoheptulose 7-phosphate + D-Glyceraldehyde 3-phosphate <=> D-Erythrose 4-phosphate + D-Fructose 6-phosphate (R08575, EC 2.2.1.2). Catalysed by transaldolase / glucose-6-phosphate isomerase: Y981_08200.
Step 3: Sedoheptulose 7-phosphate + D-Glyceraldehyde 3-phosphate <=> D-Ribose 5-phosphate + D-Xylulose 5-phosphate (R01641, EC 2.2.1.1). Catalysed by transketolase: Y981_08205.
Step 4: D-Xylulose 5-phosphate <=> D-Ribulose 5-phosphate. D-Ribulose 5-phosphate <=> D-Xylulose 5-phosphate (R01529, EC 5.1.3.1). Catalysed by ribulose-phosphate 3-epimerase: Y981_12320.
Step 5: D-Ribulose 5-phosphate <=> D-Ribose 5-phosphate. D-Ribose 5-phosphate <=> D-Ribulose 5-phosphate (R01056, EC 5.3.1.6). Catalysed by ribose 5-phosphate isomerase B: Y981_12135.

Reaction sequence 7
Step 1: L-Glutamate => L-Glutamyl 5-phosphate. ATP + L-Glutamate <=> ADP + L-Glutamyl 5-phosphate (R00239, EC 2.7.2.11). Catalysed by glutamate 5-kinase: Y981_00725.
Step 2: L-Glutamyl 5-phosphate => L-Glutamate 5-semialdehyde. L-Glutamate 5-semialdehyde + Orthophosphate + NADP+ <=> L-Glutamyl 5-phosphate + NADPH + H+ (R03313, EC 1.2.1.41). Catalysed by glutamate-5-semialdehyde dehydrogenase: proA (Y981_00730).
Step 3: L-Glutamate 5-semialdehyde => (S)-1-Pyrroline-5-carboxylate. L-Glutamate 5-semialdehyde <=> (S)-1-Pyrroline-5-carboxylate + H2O (R03314). Non-enzymatic.
Step 4: (S)-1-Pyrroline-5-carboxylate => L-Proline. L-Proline + NADP+ <=> (S)-1-Pyrroline-5-carboxylate + NADPH + H+ (R01251, EC 1.5.1.2). Catalysed by pyrroline-5-carboxylate reductase: Y981_03730.

Reaction sequence 8
Step 1: Carbamoyl phosphate + L-Ornithine => L-Citrulline. Carbamoyl phosphate + L-Ornithine <=> Orthophosphate + L-Citrulline (R01398, EC 2.1.3.3). Catalysed by ornithine carbamoyltransferase: Y981_12055.
Step 2: L-Citrulline + L-Aspartate => N-(L-Arginino)succinate. ATP + L-Citrulline + L-Aspartate <=> AMP + Diphosphate + N-(L-Arginino)succinate (R01954, EC 6.3.4.5). Catalysed by argininosuccinate synthase: Y981_12050.
Step 3: N-(L-Arginino)succinate => L-Arginine + Fumarate. N-(L-Arginino)succinate <=> Fumarate + L-Arginine (R01086, EC 4.3.2.1). Catalysed by argininosuccinate lyase: Y981_12045.

Reaction sequence 9
Step 1: L-Serine => O-Acetyl-L-serine. L-Serine + Acetyl-CoA <=> O-Acetyl-L-serine + CoA (R00586, EC 2.3.1.30). Catalysed by serine O-acetyltransferase: Y981_06080.
Step 2: O-Acetyl-L-serine + Hydrogen sulfide => L-Cysteine. O-Acetyl-L-serine + Hydrogen sulfide <=> L-Cysteine + Acetate (R00897, EC 2.5.1.47). Catalysed by cysteine synthase: Y981_03865.

Reaction sequence 10 (genes listed for only part of it)
Step 1: 5-Phospho-alpha-D-ribose 1-diphosphate => 1-(5-Phospho-D-ribosyl)-ATP. 1-(5-Phospho-D-ribosyl)-ATP + Diphosphate <=> ATP + 5-Phospho-alpha-D-ribose 1-diphosphate (R01071, EC 2.4.2.17). Catalysed by ATP phosphoribosyltransferase: Y981_11590; ATP phosphoribosyltransferase regulatory subunit: Y981_06725.
Step 2: 1-(5-Phospho-D-ribosyl)-ATP => Phosphoribosyl-AMP. 1-(5-Phospho-D-ribosyl)-ATP + H2O <=> Phosphoribosyl-AMP + Diphosphate (R04035, EC 3.6.1.31). Catalysed by phosphoribosyl-AMP cyclohydrolase / phosphoribosyl-ATP pyrophosphohydrolase: Y981_11555.
Step 3: Phosphoribosyl-AMP => 5-(5-Phospho-D-ribosylaminoformimino)-1-(5-phosphoribosyl)-imidazole-4-carboxamide. Phosphoribosyl-AMP + H2O <=> 5-(5-Phospho-D-ribosylaminoformimino)-1-(5-phosphoribosyl)-imidazole-4-carboxamide (R04037, EC 3.5.4.19). Catalysed by phosphoribosyl-AMP cyclohydrolase / phosphoribosyl-ATP pyrophosphohydrolase: Y981_11555.
Step 4: 5-(5-Phospho-D-ribosylaminoformimino)-1-(5-phosphoribosyl)-imidazole-4-carboxamide <=> N-(5'-Phospho-D-1'-ribulosylformimino)-5-amino-1-(5''-phospho-D-ribosyl)-4-imidazolecarboxamide (R04640, EC 5.3.1.16). Catalysed by phosphoribosylformimino-5-aminoimidazole carboxamide ribotide isomerase: Y981_11565.
Step 5: N-(5'-Phospho-D-1'-ribulosylformimino)-5-amino-1-(5''-phospho-D-ribosyl)-4-imidazolecarboxamide => D-erythro-1-(Imidazol-4-yl)glycerol 3-phosphate. N-(5'-Phospho-D-1'-ribulosylformimino)-5-amino-1-(5''-phospho-D-ribosyl)-4-imidazolecarboxamide + L-Glutamine <=> D-erythro-1-(Imidazol-4-yl)glycerol 3-phosphate + 1-(5'-Phosphoribosyl)-5-amino-4-imidazolecarboxamide + L-Glutamate (R04558, EC 4.3.2.10). Catalysed by imidazole glycerol-phosphate synthase subunit HisF: Y981_11560; imidazole glycerol-phosphate synthase subunit HisH: hisH (Y981_11570).
Step 6: D-erythro-1-(Imidazol-4-yl)glycerol 3-phosphate => 3-(Imidazol-4-yl)-2-oxopropyl phosphate. D-erythro-1-(Imidazol-4-yl)glycerol 3-phosphate <=> 3-(Imidazol-4-yl)-2-oxopropyl phosphate + H2O (R03457, EC 4.2.1.19). Catalysed by imidazoleglycerol-phosphate dehydratase: Y981_11575.
Step 7: 3-(Imidazol-4-yl)-2-oxopropyl phosphate => L-Histidinol phosphate. L-Histidinol phosphate + 2-Oxoglutarate <=> 3-(Imidazol-4-yl)-2-oxopropyl phosphate + L-Glutamate (R03243, EC 2.6.1.9). Catalysed by histidinol-phosphate aminotransferase: Y981_11580.
Step 8: L-Histidinol phosphate => L-Histidinol. Reaction R03013. No gene is listed for this step.
Step 9: L-Histidinol => L-Histidinal. L-Histidinol + NAD+ <=> L-Histidinal + NADH + H+ (R03012, EC 1.1.1.23). Catalysed by histidinol dehydrogenase: Y981_11585.
Step 10: L-Histidinal => L-Histidine. L-Histidinal + H2O + NAD+ <=> L-Histidine + NADH + H+ (R01163, EC 1.1.1.23). Catalysed by histidinol dehydrogenase: Y981_11585.

Reaction sequence 11 (genes listed for only part of it)
Step 1: Phosphoenolpyruvate + D-Erythrose 4-phosphate => 2-Dehydro-3-deoxy-D-arabino-heptonate 7-phosphate. Phosphoenolpyruvate + D-Erythrose 4-phosphate + H2O <=> 2-Dehydro-3-deoxy-D-arabino-heptonate 7-phosphate + Orthophosphate (R01826, EC 2.5.1.54). Catalysed by 3-deoxy-7-phosphoheptulonate synthase: Y981_07170.
Step 2: 2-Dehydro-3-deoxy-D-arabino-heptonate 7-phosphate => 3-Dehydroquinate. 2-Dehydro-3-deoxy-D-arabino-heptonate 7-phosphate <=> 3-Dehydroquinate + Orthophosphate (R03083, EC 4.2.3.4). Catalysed by 3-dehydroquinate synthase: Y981_05280.
Step 3: 3-Dehydroquinate => 3-Dehydroshikimate. 3-Dehydroquinate <=> 3-Dehydroshikimate + H2O (R03084, EC 4.2.1.10). Catalysed by 3-dehydroquinate dehydratase II: Y981_07580.
Step 4: 3-Dehydroshikimate => Shikimate. Reaction R02413. No gene is listed for this step.
Step 5: Shikimate => Shikimate 3-phosphate. ATP + Shikimate <=> ADP + Shikimate 3-phosphate (R02412, EC 2.7.1.71). Catalysed by shikimate kinase: Y981_05275.
Step 6: Shikimate 3-phosphate => 5-O-(1-Carboxyvinyl)-3-phosphoshikimate. Phosphoenolpyruvate + Shikimate 3-phosphate <=> Orthophosphate + 5-O-(1-Carboxyvinyl)-3-phosphoshikimate (R03460, EC 2.5.1.19). Catalysed by 3-phosphoshikimate 1-carboxyvinyltransferase: Y981_07180.
Step 7: 5-O-(1-Carboxyvinyl)-3-phosphoshikimate => Chorismate. 5-O-(1-Carboxyvinyl)-3-phosphoshikimate <=> Chorismate + Orthophosphate (R01714, EC 4.2.3.5). Catalysed by chorismate synthase: Y981_05270.

Reaction sequence 12 (genes listed for only part of it)
Step 1: Glycerone phosphate <=> D-Glyceraldehyde 3-phosphate. D-Glyceraldehyde 3-phosphate <=> Glycerone phosphate (R01015, EC 5.3.1.1). Catalysed by triosephosphate isomerase (TIM): Y981_00455.
Step 2: D-Glyceraldehyde 3-phosphate <=> 3-Phospho-D-glyceroyl phosphate. D-Glyceraldehyde 3-phosphate + Orthophosphate + NAD+ <=> 3-Phospho-D-glyceroyl phosphate + NADH + H+ (R01061, EC 1.2.1.12). Catalysed by glyceraldehyde 3-phosphate dehydrogenase (phosphorylating): Y981_00445.
Step 3: 3-Phospho-D-glyceroyl phosphate <=> 3-Phospho-D-glycerate. ATP + 3-Phospho-D-glycerate <=> ADP + 3-Phospho-D-glyceroyl phosphate (R01512, EC 2.7.2.3). Catalysed by phosphoglycerate kinase: pgk (Y981_00450).
Step 4: 3-Phospho-D-glycerate <=> 2-Phospho-D-glycerate. 2-Phospho-D-glycerate <=> 3-Phospho-D-glycerate (R01518, EC 5.4.2.11, 5.4.2.12). Catalysed by 2,3-bisphosphoglycerate-dependent phosphoglycerate mutase: Y981_11415; 2,3-bisphosphoglycerate-independent phosphoglycerate mutase: Y981_06250.
Step 5: 2-Phospho-D-glycerate <=> Phosphoenolpyruvate. 2-Phospho-D-glycerate <=> Phosphoenolpyruvate + H2O (R00658, EC 4.2.1.11). Catalysed by enolase 1/2/3: eno (Y981_10545).
Step 6: Phosphoenolpyruvate => Pyruvate. Reaction R00200. No gene is listed for this step.

Reaction sequence 13
Step 1: Chorismate <=> Prephenate (R01715, EC 5.4.99.5). Catalysed by chorismate mutase / prephenate dehydratase: Y981_07165.
Step 2: Prephenate => 3-(4-Hydroxyphenyl)pyruvate. Prephenate + NAD+ <=> 3-(4-Hydroxyphenyl)pyruvate + CO2 + NADH + H+ (R01728, EC 1.3.1.12). Catalysed by prephenate dehydrogenase: Y981_07175.
Step 3: 3-(4-Hydroxyphenyl)pyruvate => L-Tyrosine. L-Tyrosine + 2-Oxoglutarate <=> 3-(4-Hydroxyphenyl)pyruvate + L-Glutamate (R00734, EC 2.6.1.1, 2.6.1.9). Catalysed by aspartate aminotransferase: Y981_06145; histidinol-phosphate aminotransferase: Y981_11580.

Reaction sequence 14 (genes listed for only part of it)
Step 1: Pyruvate => (R)-2-Methylmalate. Reaction R07399. No gene is listed for this step.
Step 2: (R)-2-Methylmalate => 2-Methylmaleate. (R)-2-Methylmalate <=> 2-Methylmaleate + H2O (R03896, EC 4.2.1.35). Catalysed by 3-isopropylmalate/(R)-2-methylmalate dehydratase large subunit: Y981_02925; 3-isopropylmalate/(R)-2-methylmalate dehydratase small subunit: Y981_02920.
Step 3: 2-Methylmaleate => D-erythro-3-Methylmalate. 2-Methylmaleate + H2O <=> D-erythro-3-Methylmalate (R03898, EC 4.2.1.35). Catalysed by 3-isopropylmalate/(R)-2-methylmalate dehydratase large subunit: Y981_02925; 3-isopropylmalate/(R)-2-methylmalate dehydratase small subunit: Y981_02920.
Step 4: D-erythro-3-Methylmalate => 2-Oxobutanoate. 2-Oxobutanoate + CO2 + NADH + H+ <=> D-erythro-3-Methylmalate + NAD+ (R00994, EC 1.1.1.85). Catalysed by 3-isopropylmalate dehydrogenase: Y981_13030.

Reaction sequence 15 (genes listed for only part of it)
Step 1: Oxaloacetate + Acetyl-CoA => Citrate. Reaction R00351. No gene is listed for this step.
Step 2: Citrate => Isocitrate. Citrate <=> cis-Aconitate + H2O (R01325, EC 4.2.1.3). Catalysed by aconitate hydratase A / 2-methylisocitrate dehydratase: Y981_03580. Then: Isocitrate <=> cis-Aconitate + H2O (R01900, EC 4.2.1.3). Catalysed by aconitate hydratase A / 2-methylisocitrate dehydratase: Y981_03580. Alternatively: Citrate <=> Isocitrate (R01324, EC 4.2.1.3). Catalysed by aconitate hydratase A / 2-methylisocitrate dehydratase: Y981_03580.
Step 3: Isocitrate => 2-Oxoglutarate. Isocitrate + NAD+ <=> 2-Oxoglutarate + CO2 + NADH + H+ (R00709, EC 1.1.1.41). Catalysed by isocitrate dehydrogenase (NAD+): Y981_05835.

Further reactions
- N-Succinyl-2-L-amino-6-oxoheptanedioate => N-Succinyl-LL-2,6-diaminoheptanedioate. N-Succinyl-LL-2,6-diaminoheptanedioate + 2-Oxoglutarate <=> N-Succinyl-2-L-amino-6-oxoheptanedioate + L-Glutamate (R04475, EC 2.6.1.17). Catalysed by acetylornithine/N-succinyldiaminopimelate aminotransferase: Y981_12060.
- L-Homocysteine => L-Methionine. 5-Methyltetrahydrofolate + L-Homocysteine <=> Tetrahydrofolate + L-Methionine (R00946, EC 2.1.1.13). Catalysed by 5-methyltetrahydrofolate--homocysteine methyltransferase: Y981_04715.
- L-Methionine => S-Adenosyl-L-methionine. Orthophosphate + Diphosphate + S-Adenosyl-L-methionine <=> ATP + L-Methionine + H2O (R00177, EC 2.5.1.6). Catalysed by S-adenosylmethionine synthetase: Y981_03850.
- D-Fructose 1,6-bisphosphate <=> D-Glyceraldehyde 3-phosphate. D-Fructose 1,6-bisphosphate <=> Glycerone phosphate + D-Glyceraldehyde 3-phosphate (R01068, EC 4.1.2.13). Catalysed by fructose-bisphosphate aldolase, class II: Y981_12425; fructose-bisphosphate aldolase / 6-deoxy-5-ketofructose 1-phosphate synthase: Y981_06425.
- 3-Phospho-D-glycerate <=> 3-Phosphonooxypyruvate. 3-Phospho-D-glycerate + NAD+ <=> 3-Phosphonooxypyruvate + NADH + H+ (R01513, EC 1.1.1.95). Catalysed by D-3-phosphoglycerate dehydrogenase / 2-oxoglutarate reductase: Y981_06720.
- Prephenate => Phenylpyruvate. Prephenate <=> Phenylpyruvate + H2O + CO2 (R01373, EC 4.2.1.51). Catalysed by chorismate mutase / prephenate dehydratase: Y981_07165.
- Phenylpyruvate => L-Phenylalanine. L-Phenylalanine + 2-Oxoglutarate <=> Phenylpyruvate + L-Glutamate (R00694, EC 2.6.1.1, 2.6.1.9). Catalysed by aspartate aminotransferase: Y981_06145; histidinol-phosphate aminotransferase: Y981_11580.
- L-Arogenate => L-Phenylalanine. L-Arogenate <=> L-Phenylalanine + H2O + CO2 (R00691, EC 4.2.1.51). Catalysed by chorismate mutase / prephenate dehydratase: Y981_07165.
- D-Ribose 5-phosphate => 5-Phospho-alpha-D-ribose 1-diphosphate. ATP + D-Ribose 5-phosphate <=> AMP + 5-Phospho-alpha-D-ribose 1-diphosphate (R01049, EC 2.7.6.1). Catalysed by ribose-phosphate pyrophosphokinase: Y981_08135.
- L-Aspartate 4-semialdehyde => L-2,4-Diaminobutanoate. L-Glutamate + L-Aspartate 4-semialdehyde <=> 2-Oxoglutarate + L-2,4-Diaminobutanoate (R06977, EC 2.6.1.76). Catalysed by diaminobutyrate-2-oxoglutarate transaminase: Y981_02070.
- 3-Methyl-2-oxobutanoic acid => alpha-Isopropylmalate. alpha-Isopropylmalate + CoA <=> Acetyl-CoA + 3-Methyl-2-oxobutanoic acid + H2O (R01213, EC 2.3.3.13). Catalysed by 2-isopropylmalate synthase: Y981_06260, Y981_13035.
- alpha-Isopropylmalate => (2R,3S)-3-Isopropylmalate. (2R,3S)-3-Isopropylmalate <=> alpha-Isopropylmalate (R10170, EC 4.2.1.33). Catalysed by 3-isopropylmalate/(R)-2-methylmalate dehydratase large subunit: Y981_02925; 3-isopropylmalate/(R)-2-methylmalate dehydratase small subunit: Y981_02920.
- (2R,3S)-3-Isopropylmalate => 4-Methyl-2-oxopentanoate. (2R,3S)-3-Isopropylmalate + NAD+ <=> 4-Methyl-2-oxopentanoate + CO2 + NADH + H+ (R10052, EC 1.1.1.85). Catalysed by 3-isopropylmalate dehydrogenase: Y981_13030.
- L-Aspartate <=> Oxaloacetate. L-Aspartate + 2-Oxoglutarate <=> Oxaloacetate + L-Glutamate (R00355, EC 2.6.1.1). Catalysed by aspartate aminotransferase: Y981_06145.
- L-Glutamate => L-Glutamine. ATP + L-Glutamate + Ammonia <=> ADP + Orthophosphate + L-Glutamine (R00253, EC 6.3.1.2). Catalysed by glutamine synthetase: Y981_09645.
- L-Glutamine => L-Glutamate. 2 L-Glutamate + NADP+ <=> L-Glutamine + 2-Oxoglutarate + NADPH + H+ (R00114, EC 1.4.1.13). Catalysed by glutamate synthase (NADPH) large chain: Y981_07260.
- Glycine <=> L-Serine. 5,10-Methylenetetrahydrofolate + Glycine + H2O <=> Tetrahydrofolate + L-Serine (R00945, EC 2.1.2.1). Catalysed by glycine hydroxymethyltransferase: Y981_12140.
- (S)-1-Pyrroline-5-carboxylate => L-Proline. L-Proline + NAD+ <=> (S)-1-Pyrroline-5-carboxylate + NADH + H+ (R01248, EC 1.5.1.2). Catalysed by pyrroline-5-carboxylate reductase: Y981_03730.
- O-Phospho-L-serine => L-Cysteine. O-Phospho-L-serine + Hydrogen sulfide <=> L-Cysteine + Orthophosphate (R07274, EC 2.5.1.47). Catalysed by cysteine synthase: Y981_03865.
- L-Histidinol => L-Histidine. L-Histidinol + 2 NAD+ + H2O <=> L-Histidine + 2 NADH + 2 H+ (R01158, EC 1.1.1.23). Catalysed by histidinol dehydrogenase: Y981_11585.
- L-Leucine <=> 4-Methyl-2-oxopentanoate. L-Leucine + 2-Oxoglutarate <=> 4-Methyl-2-oxopentanoate + L-Glutamate (R01090, EC 2.6.1.42). Catalysed by branched-chain amino acid aminotransferase: Y981_00780, Y981_02210.

Name of this pathway: Biosynthesis of amino acids - Leptospirillum ferriphilum YSK
KEGG pathway lfp01230
Class: Pathway map

Modules complete in this genome
- Lysine biosynthesis, DAP aminotransferase pathway, aspartate => lysine (M00527)
- Valine/isoleucine biosynthesis, pyruvate => valine / 2-oxobutanoate => isoleucine (M00019)
- Cysteine biosynthesis, serine => cysteine (M00021)
- Tryptophan biosynthesis, chorismate => tryptophan (M00023)
- Ornithine biosynthesis, glutamate => ornithine (M00028)
- Ectoine biosynthesis, aspartate => ectoine (M00033)
- PRPP biosynthesis, ribose-5P => PRPP (M00005)
- Pentose phosphate pathway, non-oxidative phase, fructose-6P => ribose-5P (M00007)
- Proline biosynthesis, glutamate => proline (M00015)
- Threonine biosynthesis, aspartate => homoserine => threonine (M00018)
- Leucine biosynthesis, 2-oxoisovalerate => 2-oxoisocaproate (M00432)
- Arginine biosynthesis, ornithine => arginine (M00844)
